Pathway: Purine metabolism - Salmonella enterica subsp. enterica serovar Typhimurium var. 5- CFSAN001921
KEGG pathway setc00230
Organism: Salmonella enterica subsp. enterica serovar Typhimurium var. 5- CFSAN001921 (Prokaryotes > Bacteria > Enterobacteria > Salmonella)
Projected from a reference pathway through KEGG orthologs, so not all of it need apply to this organism.
Class: Metabolism > Nucleotide metabolism

De novo purine biosynthesis, PRPP + glutamine => IMP (module M00048, complete in this genome)
1. 5-Phospho-alpha-D-ribose 1-diphosphate + L-Glutamine => 5-Phosphoribosylamine. 5-Phosphoribosylamine + Diphosphate + L-Glutamate <=> L-Glutamine + 5-Phospho-alpha-D-ribose 1-diphosphate + H2O (R01072, EC 2.4.2.14). Catalysed by amidophosphoribosyltransferase: CFSAN001921_04980.
2. 5-Phosphoribosylamine => 5'-Phosphoribosylglycinamide. ATP + 5-Phosphoribosylamine + Glycine <=> ADP + Orthophosphate + 5'-Phosphoribosylglycinamide (R04144, EC 6.3.4.13). Catalysed by phosphoribosylamine---glycine ligase: CFSAN001921_19555.
3. 5'-Phosphoribosylglycinamide => 5'-Phosphoribosyl-N-formylglycinamide. 10-Formyltetrahydrofolate + 5'-Phosphoribosylglycinamide <=> Tetrahydrofolate + 5'-Phosphoribosyl-N-formylglycinamide (R04325, EC 2.1.2.2). Catalysed by phosphoribosylglycinamide formyltransferase 1: purN (CFSAN001921_04265). Alternatively: Formate + ATP + 5'-Phosphoribosylglycinamide <=> ADP + Orthophosphate + 5'-Phosphoribosyl-N-formylglycinamide (R06974, EC 6.3.1.21). Catalysed by phosphoribosylglycinamide formyltransferase 2: CFSAN001921_07655.
4. 5'-Phosphoribosyl-N-formylglycinamide => 2-(Formamido)-N1-(5'-phosphoribosyl)acetamidine. ATP + 5'-Phosphoribosyl-N-formylglycinamide + L-Glutamine + H2O <=> ADP + Orthophosphate + 2-(Formamido)-N1-(5'-phosphoribosyl)acetamidine + L-Glutamate (R04463, EC 6.3.5.3). Catalysed by phosphoribosylformylglycinamidine synthase: CFSAN001921_03945.
5. 2-(Formamido)-N1-(5'-phosphoribosyl)acetamidine => Aminoimidazole ribotide. ATP + 2-(Formamido)-N1-(5'-phosphoribosyl)acetamidine <=> ADP + Orthophosphate + Aminoimidazole ribotide (R04208, EC 6.3.3.1). Catalysed by phosphoribosylformylglycinamidine cyclo-ligase: CFSAN001921_04270.
6. Aminoimidazole ribotide => 5-Carboxyamino-1-(5-phospho-D-ribosyl)imidazole. ATP + Aminoimidazole ribotide + HCO3- <=> ADP + Orthophosphate + 5-Carboxyamino-1-(5-phospho-D-ribosyl)imidazole (R07404, EC 6.3.4.18). Catalysed by 5-(carboxyamino)imidazole ribonucleotide synthase: CFSAN001921_14365.
7. 5-Carboxyamino-1-(5-phospho-D-ribosyl)imidazole <=> 1-(5-Phospho-D-ribosyl)-5-amino-4-imidazolecarboxylate (R07405, EC 5.4.99.18). Catalysed by 5-(carboxyamino)imidazole ribonucleotide mutase: purE (CFSAN001921_14360).
8. 1-(5-Phospho-D-ribosyl)-5-amino-4-imidazolecarboxylate <=> 1-(5'-Phosphoribosyl)-5-amino-4-(N-succinocarboxamide)-imidazole. ATP + 1-(5-Phospho-D-ribosyl)-5-amino-4-imidazolecarboxylate + L-Aspartate <=> ADP + Orthophosphate + 1-(5'-Phosphoribosyl)-5-amino-4-(N-succinocarboxamide)-imidazole (R04591, EC 6.3.2.6). Catalysed by phosphoribosylaminoimidazole-succinocarboxamide synthase: CFSAN001921_04330.
9. 1-(5'-Phosphoribosyl)-5-amino-4-(N-succinocarboxamide)-imidazole <=> 1-(5'-Phosphoribosyl)-5-amino-4-imidazolecarboxamide. 1-(5'-Phosphoribosyl)-5-amino-4-(N-succinocarboxamide)-imidazole <=> Fumarate + 1-(5'-Phosphoribosyl)-5-amino-4-imidazolecarboxamide (R04559, EC 4.3.2.2). Catalysed by adenylosuccinate lyase: CFSAN001921_11010.
10. 1-(5'-Phosphoribosyl)-5-amino-4-imidazolecarboxamide => 1-(5'-Phosphoribosyl)-5-formamido-4-imidazolecarboxamide. 10-Formyltetrahydrofolate + 1-(5'-Phosphoribosyl)-5-amino-4-imidazolecarboxamide <=> Tetrahydrofolate + 1-(5'-Phosphoribosyl)-5-formamido-4-imidazolecarboxamide (R04560, EC 2.1.2.3). Catalysed by phosphoribosylaminoimidazolecarboxamide formyltransferase / IMP cyclohydrolase: purH (CFSAN001921_19550).
11. 1-(5'-Phosphoribosyl)-5-formamido-4-imidazolecarboxamide <=> IMP. IMP + H2O <=> 1-(5'-Phosphoribosyl)-5-formamido-4-imidazolecarboxamide (R01127, EC 3.5.4.10). Catalysed by phosphoribosylaminoimidazolecarboxamide formyltransferase / IMP cyclohydrolase: purH.

Guanine ribonucleotide biosynthesis, IMP => GDP,GTP (module M00050, complete in this genome)
1. IMP => Xanthosine 5'-phosphate. IMP + NAD+ + H2O <=> Xanthosine 5'-phosphate + NADH + H+ (R01130, EC 1.1.1.205). Catalysed by IMP dehydrogenase: CFSAN001921_04220.
2. Xanthosine 5'-phosphate => GMP. ATP + Xanthosine 5'-phosphate + Ammonia <=> AMP + Diphosphate + GMP (R01230, EC 6.3.5.2). Catalysed by GMP synthase (glutamine-hydrolysing): CFSAN001921_04580, guaA (CFSAN001921_04225). Alternatively: ATP + Xanthosine 5'-phosphate + L-Glutamine + H2O <=> AMP + Diphosphate + GMP + L-Glutamate (R01231, EC 6.3.5.2). Catalysed by GMP synthase (glutamine-hydrolysing): CFSAN001921_04580, guaA.
3. GMP <=> GDP. ATP + GMP <=> ADP + GDP (R00332, EC 2.7.4.8). Catalysed by guanylate kinase: gmk (CFSAN001921_21745).
4. GDP <=> GTP. ATP + GDP <=> ADP + GTP (R00330, EC 2.7.4.6). Catalysed by nucleoside-diphosphate kinase: CFSAN001921_04140.

Adenine ribonucleotide biosynthesis, IMP => ADP,ATP (module M00049, complete in this genome)
1. IMP => N6-(1,2-Dicarboxyethyl)-AMP. GTP + IMP + L-Aspartate <=> GDP + Orthophosphate + N6-(1,2-Dicarboxyethyl)-AMP (R01135, EC 6.3.4.4). Catalysed by adenylosuccinate synthase: CFSAN001921_18585.
2. N6-(1,2-Dicarboxyethyl)-AMP => AMP. N6-(1,2-Dicarboxyethyl)-AMP <=> Fumarate + AMP (R01083, EC 4.3.2.2). Catalysed by adenylosuccinate lyase: CFSAN001921_11010.
3. AMP <=> ADP. ATP + AMP <=> 2 ADP (R00127, EC 2.7.4.3). Catalysed by adenylate kinase: adk (CFSAN001921_14595).
4. ADP <=> ATP. ATP + NDP <=> ADP + Nucleoside triphosphate (R00331, EC 2.7.4.6). Catalysed by nucleoside-diphosphate kinase: CFSAN001921_04140.

Deoxyribonucleotide biosynthesis, ADP/GDP/CDP/UDP => dATP/dGTP/dCTP/dUTP (module M00053, complete in this genome)
1. ADP => dADP. dADP + Thioredoxin disulfide + H2O <=> Thioredoxin + ADP (R02017, EC 1.17.4.1). Catalysed by ribonucleoside-diphosphate reductase alpha chain: CFSAN001921_05410, CFSAN001921_03040; ribonucleoside-diphosphate reductase beta chain: CFSAN001921_05405, CFSAN001921_03035.
2. dADP <=> dATP. ATP + dADP <=> ADP + dATP (R01137, EC 2.7.4.6). Catalysed by nucleoside-diphosphate kinase: CFSAN001921_04140.
3. New starting compound: GDP => dGDP. dGDP + Thioredoxin disulfide + H2O <=> GDP + Thioredoxin (R02019, EC 1.17.4.1). Catalysed by ribonucleoside-diphosphate reductase alpha chain: CFSAN001921_05410, CFSAN001921_03040; ribonucleoside-diphosphate reductase beta chain: CFSAN001921_05405, CFSAN001921_03035.
4. dGDP <=> dGTP. ATP + dGDP <=> ADP + dGTP (R01857, EC 2.7.4.6). Catalysed by nucleoside-diphosphate kinase: CFSAN001921_04140.
5. New starting compound: CDP => dCDP. dCDP + Thioredoxin disulfide + H2O <=> Thioredoxin + CDP (R02024, EC 1.17.4.1). Catalysed by ribonucleoside-diphosphate reductase alpha chain: CFSAN001921_05410, CFSAN001921_03040; ribonucleoside-diphosphate reductase beta chain: CFSAN001921_05405, CFSAN001921_03035.
6. dCDP => dCTP. ATP + dCDP <=> ADP + dCTP (R02326, EC 2.7.4.6). Catalysed by nucleoside-diphosphate kinase: CFSAN001921_04140.
7. New starting compound: UDP => dUDP. dUDP + Thioredoxin disulfide + H2O <=> Thioredoxin + UDP (R02018, EC 1.17.4.1). Catalysed by ribonucleoside-diphosphate reductase alpha chain: CFSAN001921_05410, CFSAN001921_03040; ribonucleoside-diphosphate reductase beta chain: CFSAN001921_05405, CFSAN001921_03035.
8. dUDP => dUTP. ATP + dUDP <=> ADP + dUTP (R02331, EC 2.7.4.6). Catalysed by nucleoside-diphosphate kinase: CFSAN001921_04140.

Adenine ribonucleotide degradation, AMP => Urate (module M00958, partly present)
1. AMP => IMP. Reaction R00181. No gene is listed for this step.
2. IMP => Inosine. IMP + H2O <=> Inosine + Orthophosphate (R01126, EC 3.1.3.5, 3.1.3.-). Catalysed by 5'-nucleotidase: CFSAN001921_13625; 5'/3'-nucleotidase: surE (CFSAN001921_02440); 5'-nucleotidase / UDP-sugar diphosphatase: ushA (CFSAN001921_14560); GMP/IMP 5'-nucleotidase: CFSAN001921_22965.
3. From the substrate of step 1: AMP => Adenosine. AMP + H2O <=> Adenosine + Orthophosphate (R00183, EC 3.1.3.5). Catalysed by 5'-nucleotidase: CFSAN001921_13625; 5'/3'-nucleotidase: surE; 5'-nucleotidase / UDP-sugar diphosphatase: ushA.
4. Adenosine => Inosine. Adenosine + H2O <=> Inosine + Ammonia (R01560, EC 3.5.4.4). Catalysed by adenosine deaminase: CFSAN001921_09820; purine-nucleoside/S-methyl-5'-thioadenosine phosphorylase / adenosine deaminase: CFSAN001921_03715.
5. Inosine <=> Hypoxanthine. Inosine + Orthophosphate <=> Hypoxanthine + alpha-D-Ribose 1-phosphate (R01863, EC 2.4.2.1). Catalysed by purine-nucleoside phosphorylase: CFSAN001921_04660; purine-nucleoside phosphorylase: deoD (CFSAN001921_17575); purine-nucleoside/S-methyl-5'-thioadenosine phosphorylase / adenosine deaminase: CFSAN001921_03715; purine/pyrimidine-nucleoside phosphorylase: CFSAN001921_15085.
6. Hypoxanthine => Xanthine. Reaction R01768 or R01769. No gene is listed for this step.
7. Xanthine => Urate. Reaction R02103 or R02107. No gene is listed for this step.

Guanine ribonucleotide degradation, GMP => Urate (module M00959, partly present)
1. GMP => Guanosine. GMP + H2O <=> Guanosine + Orthophosphate (R01227, EC 3.1.3.5, 3.1.3.-). Catalysed by 5'-nucleotidase: CFSAN001921_13625; 5'/3'-nucleotidase: surE; 5'-nucleotidase / UDP-sugar diphosphatase: ushA; GMP/IMP 5'-nucleotidase: CFSAN001921_22965.
2. Guanosine <=> Guanine. Guanosine + Orthophosphate <=> Guanine + alpha-D-Ribose 1-phosphate (R02147, EC 2.4.2.1). Catalysed by purine-nucleoside phosphorylase: CFSAN001921_04660; purine-nucleoside phosphorylase: deoD; purine-nucleoside/S-methyl-5'-thioadenosine phosphorylase / adenosine deaminase: CFSAN001921_03715; purine/pyrimidine-nucleoside phosphorylase: CFSAN001921_15085.
3. Guanine => Xanthine. Reaction R01676. No gene is listed for this step.
4. Xanthine => Urate. Reaction R02103 or R02107. No gene is listed for this step.

Further reactions
- 5-Hydroxyisourate => 5-Hydroxy-2-oxo-4-ureido-2,5-dihydro-1H-imidazole-5-carboxylate. 5-Hydroxyisourate + H2O <=> 5-Hydroxy-2-oxo-4-ureido-2,5-dihydro-1H-imidazole-5-carboxylate (R06601, EC 3.5.2.17). Catalysed by 5-hydroxyisourate hydrolase: CFSAN001921_11690.
- (S)-Allantoin <=> Allantoate. (S)-Allantoin + H2O <=> Allantoate (R02425, EC 3.5.2.5). Catalysed by allantoinase: CFSAN001921_14415.
- D-Ribose 5-phosphate => 5-Phospho-alpha-D-ribose 1-diphosphate. ATP + D-Ribose 5-phosphate <=> AMP + 5-Phospho-alpha-D-ribose 1-diphosphate (R01049, EC 2.7.6.1). Catalysed by ribose-phosphate pyrophosphokinase: CFSAN001921_08185.
- 1-(5'-Phosphoribosyl)-5-amino-4-imidazolecarboxamide <=> 5-Amino-4-imidazolecarboxyamide. 1-(5'-Phosphoribosyl)-5-amino-4-imidazolecarboxamide + Diphosphate <=> 5-Amino-4-imidazolecarboxyamide + 5-Phospho-alpha-D-ribose 1-diphosphate (R04378, EC 2.4.2.7). Catalysed by adenine phosphoribosyltransferase: CFSAN001921_14620.
- AMP => Adenine. AMP + H2O <=> Adenine + D-Ribose 5-phosphate (R00182, EC 3.2.2.4). Catalysed by AMP nucleosidase: CFSAN001921_06740; pyrimidine/purine-5'-nucleotide nucleosidase: CFSAN001921_02225.
- Hypoxanthine => IMP. IMP + Diphosphate <=> Hypoxanthine + 5-Phospho-alpha-D-ribose 1-diphosphate (R01132, EC 2.4.2.8). Catalysed by hypoxanthine phosphoribosyltransferase: CFSAN001921_16560.
- Adenine <=> Deoxyadenosine. Deoxyadenosine + Orthophosphate <=> Adenine + 2-Deoxy-D-ribose 1-phosphate (R02557, EC 2.4.2.1). Catalysed by purine-nucleoside phosphorylase: CFSAN001921_04660; purine-nucleoside phosphorylase: deoD.
- dAMP <=> dADP. ATP + dAMP <=> ADP + dADP (R01547, EC 2.7.4.3). Catalysed by adenylate kinase: adk.
- dAMP <=> Deoxyadenosine. dAMP + H2O <=> Deoxyadenosine + Orthophosphate (R02088, EC 3.1.3.5, 3.1.3.89). Catalysed by 5'-nucleotidase: CFSAN001921_13625; 5'/3'-nucleotidase: surE; 5'-nucleotidase: CFSAN001921_06830; 5'-deoxynucleotidase: CFSAN001921_05135; 5'-nucleotidase / UDP-sugar diphosphatase: ushA.
- Deoxyadenosine => Deoxyinosine. Deoxyadenosine + H2O <=> Deoxyinosine + Ammonia (R02556, EC 3.5.4.4). Catalysed by adenosine deaminase: CFSAN001921_09820.
- Deoxyinosine <=> Hypoxanthine. Deoxyinosine + Orthophosphate <=> Hypoxanthine + 2-Deoxy-D-ribose 1-phosphate (R02748, EC 2.4.2.1). Catalysed by purine-nucleoside phosphorylase: CFSAN001921_04660; purine-nucleoside phosphorylase: deoD.
- AMP <=> Adenine. AMP + Diphosphate <=> Adenine + 5-Phospho-alpha-D-ribose 1-diphosphate (R00190, EC 2.4.2.7). Catalysed by adenine phosphoribosyltransferase: CFSAN001921_14620.
- Inosine <=> IMP. ATP + Inosine <=> ADP + IMP (R01131, EC 2.7.1.73). Catalysed by inosine kinase: CFSAN001921_14580.
- Adenosine <=> Adenine. Adenosine + Orthophosphate <=> Adenine + alpha-D-Ribose 1-phosphate (R01561, EC 2.4.2.1). Catalysed by purine-nucleoside phosphorylase: CFSAN001921_04660; purine-nucleoside phosphorylase: deoD; purine-nucleoside/S-methyl-5'-thioadenosine phosphorylase / adenosine deaminase: CFSAN001921_03715; purine/pyrimidine-nucleoside phosphorylase: CFSAN001921_15085.
- Xanthine => Xanthosine 5'-phosphate. Xanthosine 5'-phosphate + Diphosphate <=> Xanthine + 5-Phospho-alpha-D-ribose 1-diphosphate (R02142, EC 2.4.2.22, 2.4.2.8). Catalysed by hypoxanthine phosphoribosyltransferase: CFSAN001921_16560; xanthine phosphoribosyltransferase: CFSAN001921_15815.
- Xanthosine 5'-phosphate => Xanthosine. Xanthosine 5'-phosphate + H2O <=> Xanthosine + Orthophosphate (R02719, EC 3.1.3.5). Catalysed by 5'-nucleotidase: CFSAN001921_13625; 5'/3'-nucleotidase: surE; 5'-nucleotidase / UDP-sugar diphosphatase: ushA.
- Xanthosine <=> Xanthine. Xanthosine + Orthophosphate <=> Xanthine + alpha-D-Ribose 1-phosphate (R02297, EC 2.4.2.1). Catalysed by purine-nucleoside phosphorylase: CFSAN001921_04660; purine-nucleoside phosphorylase: deoD; purine/pyrimidine-nucleoside phosphorylase: CFSAN001921_15085.
- Allantoate => (S)-Ureidoglycine. Allantoate + H2O <=> (S)-Ureidoglycine + Ammonia + CO2 (R02423, EC 3.5.3.9). Catalysed by allantoate deiminase: CFSAN001921_14395.
- (S)-Ureidoglycine => (S)-Ureidoglycolate. (S)-Ureidoglycine + H2O <=> (S)-Ureidoglycolate + Ammonia (R05554, EC 3.5.3.26). Catalysed by (S)-ureidoglycine aminohydrolase: CFSAN001921_14400.
- (S)-Ureidoglycolate <=> Urea + Glyoxylate. (S)-Ureidoglycolate <=> Glyoxylate + Urea (R00776, EC 4.3.2.3). Catalysed by ureidoglycolate lyase: CFSAN001921_14450.
- (S)-Ureidoglycolate => Oxalureate. (S)-Ureidoglycolate + NAD+ <=> Oxalureate + NADH + H+ (R02935, EC 1.1.1.350). Catalysed by ureidoglycolate dehydrogenase (NAD+): CFSAN001921_14390.
- Carbamoyl phosphate => HCO3- + Ammonia. ATP + Ammonia + HCO3- <=> ADP + Carbamoyl phosphate + H2O (R00150, EC 2.7.2.2). Catalysed by carbamate kinase: CFSAN001921_18095, CFSAN001921_14370.
- (S)-Ureidoglycolate => Oxalureate. (S)-Ureidoglycolate + NADP+ <=> Oxalureate + NADPH + H+ (R02936, EC 1.1.1.154). Catalysed by ureidoglycolate dehydrogenase (NAD+): CFSAN001921_14390.
- P1,P4-Bis(5'-adenosyl)tetraphosphate => ADP. P1,P4-Bis(5'-adenosyl)tetraphosphate + H2O <=> 2 ADP (R00125, EC 3.6.1.41). Catalysed by bis(5'-nucleosyl)-tetraphosphatase (symmetrical): apaH (CFSAN001921_16980).
- ATP => AMP. ATP + H2O <=> AMP + Diphosphate (R00087, EC 3.6.1.9). Catalysed by nucleoside triphosphate diphosphatase: mazG (CFSAN001921_02305).
- ATP => 3',5'-Cyclic AMP. ATP <=> 3',5'-Cyclic AMP + Diphosphate (R00089, EC 4.6.1.1). Catalysed by adenylate cyclase, class 1: cyaA (CFSAN001921_20735).
- 3',5'-Cyclic AMP => AMP. 3',5'-Cyclic AMP + H2O <=> AMP (R00191, EC 3.1.4.53). Catalysed by 3',5'-cyclic-AMP phosphodiesterase: CFSAN001921_01095.
- ATP => dATP. ATP + Formate <=> dATP + CO2 + H2O (R11634, EC 1.1.98.6). Catalysed by ribonucleoside-triphosphate reductase (formate): CFSAN001921_18155.
- GMP => IMP. IMP + Ammonia + NADP+ <=> GMP + NADPH + H+ (R01134, EC 1.7.1.7). Catalysed by GMP reductase: CFSAN001921_16710.
- GMP <=> Guanosine. ATP + Guanosine <=> ADP + GMP (R01228, EC 2.7.1.73). Catalysed by inosine kinase: CFSAN001921_14580.
- Guanine => GMP. GMP + Diphosphate <=> Guanine + 5-Phospho-alpha-D-ribose 1-diphosphate (R01229, EC 2.4.2.22, 2.4.2.8). Catalysed by hypoxanthine phosphoribosyltransferase: CFSAN001921_16560; xanthine phosphoribosyltransferase: CFSAN001921_15815.
- dGTP => dGMP. dGTP + H2O <=> dGMP + Diphosphate (R01855, EC 3.6.1.-). Catalysed by XTP/dITP diphosphohydrolase: CFSAN001921_01515.
- dGMP <=> Deoxyguanosine. dGMP + H2O <=> Deoxyguanosine + Orthophosphate (R01968, EC 3.1.3.5, 3.1.3.89). Catalysed by 5'-nucleotidase: CFSAN001921_13625; 5'/3'-nucleotidase: surE; 5'-nucleotidase: CFSAN001921_06830; 5'-deoxynucleotidase: CFSAN001921_05135; 5'-nucleotidase / UDP-sugar diphosphatase: ushA.
- dGMP <=> dGDP. ATP + dGMP <=> ADP + dGDP (R02090, EC 2.7.4.8). Catalysed by guanylate kinase: gmk.
- N6-Succino-2-amino-2'-deoxyadenylate => dZMP. N6-Succino-2-amino-2'-deoxyadenylate <=> dZMP + Fumarate (R12851, EC 4.3.2.2). Catalysed by adenylosuccinate lyase: CFSAN001921_11010.
- dZMP => dZDP. dZMP + ATP <=> dZDP + ADP (R12852, EC 2.7.4.8). Catalysed by guanylate kinase: gmk.
- dZDP => dZTP. dZDP + ATP <=> dZTP + ADP (R12853, EC 2.7.4.6). Catalysed by nucleoside-diphosphate kinase: CFSAN001921_04140.
- Deoxyguanosine <=> Guanine. Deoxyguanosine + Orthophosphate <=> Guanine + 2-Deoxy-D-ribose 1-phosphate (R01969, EC 2.4.2.1). Catalysed by purine-nucleoside phosphorylase: CFSAN001921_04660; purine-nucleoside phosphorylase: deoD.
- dGTP => Deoxyguanosine. dGTP + H2O <=> Deoxyguanosine + Triphosphate (R01856, EC 3.1.5.1). Catalysed by dGTPase: dgt (CFSAN001921_16365).
- GTP => GMP. GTP + H2O <=> GMP + Diphosphate (R00426, EC 3.6.1.9). Catalysed by nucleoside triphosphate diphosphatase: mazG.
- GTP => Guanosine 3'-diphosphate 5'-triphosphate. ATP + GTP <=> AMP + Guanosine 3'-diphosphate 5'-triphosphate (R00429, EC 2.7.6.5). Catalysed by GTP pyrophosphokinase: relA (CFSAN001921_02290); GTP diphosphokinase / guanosine-3',5'-bis(diphosphate) 3'-diphosphatase: CFSAN001921_21735.
- Guanosine 3'-diphosphate 5'-triphosphate <=> Guanosine 3',5'-bis(diphosphate). Guanosine 3'-diphosphate 5'-triphosphate + H2O <=> Guanosine 3',5'-bis(diphosphate) + Orthophosphate (R03409, EC 3.6.1.11, 3.6.1.40). Catalysed by exopolyphosphatase / guanosine-5'-triphosphate,3'-diphosphate pyrophosphatase: CFSAN001921_20860, CFSAN001921_04255.
- Guanosine 3',5'-bis(diphosphate) <=> GDP. Guanosine 3',5'-bis(diphosphate) + H2O <=> GDP + Diphosphate (R00336, EC 3.1.7.2). Catalysed by GTP diphosphokinase / guanosine-3',5'-bis(diphosphate) 3'-diphosphatase: CFSAN001921_21735.
- GTP => 3',5'-Cyclic GMP. GTP <=> 3',5'-Cyclic GMP + Diphosphate (R00434, EC 4.6.1.1). Catalysed by adenylate cyclase, class 1: cyaA.
- GTP => dGTP. GTP + Formate <=> dGTP + CO2 + H2O (R11633, EC 1.1.98.6). Catalysed by ribonucleoside-triphosphate reductase (formate): CFSAN001921_18155.
- ITP => IDP. ITP + H2O <=> IDP + Orthophosphate (R00719, EC 3.6.1.73). Catalysed by inosine/xanthosine triphosphatase: yjjX (CFSAN001921_17505).
- IDP <=> ITP. ATP + IDP <=> ADP + ITP (R00722, EC 2.7.4.6). Catalysed by nucleoside-diphosphate kinase: CFSAN001921_04140.
- ITP => IMP. ITP + H2O <=> IMP + Diphosphate (R00720, EC 3.6.1.66). Catalysed by XTP/dITP diphosphohydrolase: CFSAN001921_01515; nucleoside triphosphate diphosphatase: mazG.
- ADP-ribose => D-Ribose 5-phosphate. ADP-ribose + H2O <=> AMP + D-Ribose 5-phosphate (R01054, EC 3.6.1.13, 3.6.1.-). Catalysed by ADP-ribose diphosphatase: nudF (CFSAN001921_01085); ADP compounds hydrolase: nudE (CFSAN001921_22975).
- alpha-D-Ribose 1-phosphate <=> D-Ribose 5-phosphate (R01057, EC 5.4.2.2, 5.4.2.7). Catalysed by phosphoglucomutase: CFSAN001921_13540; phosphopentomutase: CFSAN001921_17580.
- XTP => Xanthosine 5'-phosphate. XTP + H2O <=> Xanthosine 5'-phosphate + Diphosphate (R02720, EC 3.6.1.66). Catalysed by XTP/dITP diphosphohydrolase: CFSAN001921_01515.
- dIDP <=> dITP. ATP + dIDP <=> ADP + dITP (R03530, EC 2.7.4.6). Catalysed by nucleoside-diphosphate kinase: CFSAN001921_04140.
- dITP => 2'-Deoxyinosine 5'-phosphate. dITP + H2O <=> 2'-Deoxyinosine 5'-phosphate + Diphosphate (R03531, EC 3.6.1.66). Catalysed by XTP/dITP diphosphohydrolase: CFSAN001921_01515.
- 2',3'-Cyclic AMP => 3'-AMP. 2',3'-Cyclic AMP + H2O <=> 3'-AMP (R03537, EC 3.1.4.16). Catalysed by 2',3'-cyclic-nucleotide 2'-phosphodiesterase / 3'-nucleotidase: cpdB (CFSAN001921_18395).
- 3'-AMP => Adenosine. 3'-AMP + H2O <=> Adenosine + Orthophosphate (R01562, EC 3.1.3.6). Catalysed by 2',3'-cyclic-nucleotide 2'-phosphodiesterase / 3'-nucleotidase: cpdB; 5'/3'-nucleotidase: surE.
- 2',3'-Cyclic GMP => Guanosine 3'-phosphate. 2',3'-Cyclic GMP + H2O <=> Guanosine 3'-phosphate (R05135, EC 3.1.4.16). Catalysed by 2',3'-cyclic-nucleotide 2'-phosphodiesterase / 3'-nucleotidase: cpdB.
- Guanosine 3'-phosphate => Guanosine. Guanosine 3'-phosphate + H2O <=> Guanosine + Orthophosphate (R02148, EC 3.1.3.6). Catalysed by 2',3'-cyclic-nucleotide 2'-phosphodiesterase / 3'-nucleotidase: cpdB; 5'/3'-nucleotidase: surE.
- Sulfate => Adenylyl sulfate. ATP + Sulfate <=> Diphosphate + Adenylyl sulfate (R00529, EC 2.7.7.4). Catalysed by sulfate adenylyltransferase subunit 1: cysN (CFSAN001921_02405); sulfate adenylyltransferase subunit 2: CFSAN001921_02400.
- Adenylyl sulfate => 3'-Phosphoadenylyl sulfate. ATP + Adenylyl sulfate <=> ADP + 3'-Phosphoadenylyl sulfate (R00509, EC 2.7.1.25). Catalysed by adenylylsulfate kinase: CFSAN001921_02410.

Compounds on the reference map, across all species
ATP; ADP; CO2; Ammonia; AMP; GDP; Glycine; DNA; GTP; RNA; Glyoxylate; 3'-Phosphoadenylyl sulfate; Adenosine 3',5'-bisphosphate; Sulfate; L-Glutamine; ITP; Urea; IDP; D-Ribose 5-phosphate; 5-Phospho-alpha-D-ribose 1-diphosphate; IMP; dATP; GMP; Adenine; Carbamoyl phosphate; dADP; Oxalate; Adenosine; Adenylyl sulfate; Guanine; Hypoxanthine; dGTP; HCO3-; Inosine; ADP-ribose; Deoxyguanosine; dAMP; dGDP; dGMP; Urate; Xanthine; Guanosine; Allantoate; Deoxyadenosine; 3',5'-Cyclic AMP; (S)-Ureidoglycolate; alpha-D-Ribose 1-phosphate; Xanthosine 5'-phosphate; XTP; Oxalureate; 3',5'-Cyclic GMP; Guanosine 3',5'-bis(diphosphate); P1,P4-Bis(5'-adenosyl)tetraphosphate; P1,P4-Bis(5'-guanosyl) tetraphosphate; dIDP; dITP; 3'-AMP; Oxamate; Xanthosine; (S)-Ureidoglycine; (R)(-)-Allantoin; (S)-Allantoin; 2',3'-Cyclic AMP; N-Formiminoglycine; 5-Phosphoribosylamine; Aminoimidazole ribotide; Adenosine tetraphosphate; Inosine 5'-tetraphosphate; N6-(1,2-Dicarboxyethyl)-AMP; 5'-Phosphoribosylglycinamide; 5-Amino-4-imidazolecarboxyamide; 5'-Phosphoribosyl-N-formylglycinamide; P1,P4-Bis(5'-xanthosyl) tetraphosphate; Guanosine 3'-diphosphate 5'-triphosphate; 2-(Formamido)-N1-(5'-phosphoribosyl)acetamidine; 1-(5'-Phosphoribosyl)-5-amino-4-imidazolecarboxamide; 1-(5'-Phosphoribosyl)-5-formamido-4-imidazolecarboxamide; 1-(5-Phospho-D-ribosyl)-5-amino-4-imidazolecarboxylate; 1-(5'-Phosphoribosyl)-5-amino-4-(N-succinocarboxamide)-imidazole; 5-Aminoimidazole; Deoxyinosine; Urate-3-ribonucleoside; 5-Ureido-4-imidazole carboxylate; 5-Amino-4-imidazole carboxylate; Acetyl adenylate; Guanosine 3'-phosphate; 2',3'-Cyclic GMP; Imidazolone; 2'-Deoxyinosine 5'-phosphate; P1,P3-Bis(5'-adenosyl) triphosphate; 5'-Benzoylphosphoadenosine; 5'-Butyrylphosphoinosine; 5-Hydroxyisourate; 5-Hydroxy-2-oxo-4-ureido-2,5-dihydro-1H-imidazole-5-carboxylate; 5-Carboxyamino-1-(5-phospho-D-ribosyl)imidazole; N6-Succino-2-amino-2'-deoxyadenylate; dZMP; dZDP; dZTP; 8-Hydroxyadenine; 2,8-Dihydroxyadenine

Modules complete in this genome
- De novo purine biosynthesis, PRPP + glutamine => IMP (M00048)
- Adenine ribonucleotide biosynthesis, IMP => ADP,ATP (M00049)
- Guanine ribonucleotide biosynthesis, IMP => GDP,GTP (M00050)
- Deoxyribonucleotide biosynthesis, ADP/GDP/CDP/UDP => dATP/dGTP/dCTP/dUTP (M00053)
- PRPP biosynthesis, ribose-5P => PRPP (M00005)

Related pathways
- Pentose phosphate pathway; Arginine biosynthesis; Alanine, aspartate and glutamate metabolism; Glycine, serine and threonine metabolism; Histidine metabolism; Glyoxylate and dicarboxylate metabolism; Thiamine metabolism; Riboflavin metabolism; Folate biosynthesis
